Fructose and mannose metabolism in Sulfurimonas autotrophica DSM 16294
Subsystem of KBase model GCF_000147355.1, a genome-scale metabolic model of Sulfurimonas autotrophica DSM 16294. It holds 6 reactions and 6 genes.
The model file names no subsystems; reactions are grouped by the subsystem or pathway that their identifiers have in BiGG, VMH, KEGG or MetaCyc, so a group may be only a fragment of its pathway.

1. D-Fructose 1-phosphate D-glyceraldehyde-3-phosphate-lyase (rxn01870_c0), EC 4.1.2.13
   D-fructose-1-phosphate ⇌ Glycerone-phosphate + D-Glyceraldehyde  (cytosol)
   Genes: SAUT_RS08550

2. GDP-L-fucose:NADP+ 4-oxidoreductase (3,5-epimerizing) (rxn03962_c0), EC 1.1.1.271
   NADP + GDP-L-fucose ⇌ NADPH + H+ + GDP-4-dehydro-D-rhamnose  (cytosol)
   Genes: SAUT_RS07620

3. D-Mannose 6-phosphate 1,6-phosphomutase (rxn01329_c0), EC 5.4.2.8
   D-mannose-6-phosphate ⇌ D-Mannose1-phosphate  (cytosol)
   Genes: SAUT_RS03260 and SAUT_RS02365

4. GTP:alpha-D-mannose-1-phosphate guanylyltransferase (rxn00641_c0), EC 2.7.7.13
   GTP + D-Mannose1-phosphate ⇌ PPi + GDP-mannose  (cytosol)
   Genes: SAUT_RS02365

5. GDP-mannose 4,6-hydro-lyase (GDP-4-dehydro-6-deoxy-D-mannose-forming) (rxn00642_c0), EC 4.2.1.47
   GDP-mannose → H2O + GDP-4-dehydro-D-rhamnose  (cytosol)
   Genes: SAUT_RS07625

6. GDP:D-mannose-1-phosphate guanylyltransferase (rxn00640_c0), EC 2.7.7.22
   GDP + D-Mannose1-phosphate ⇌ Phosphate + GDP-mannose  (cytosol)
   Genes: SAUT_RS07630